One subsystem of Escherichia_coli_str__K-12_substr__MG1655_SEED_model (Waschina/gapseqEval), a genome-scale metabolic model of Escherichia coli: 136 reactions and 179 genes.
The model file names no subsystems; reactions are grouped by the subsystem or pathway that their identifiers have in BiGG, VMH, KEGG or MetaCyc, so a group may be only a fragment of its pathway.

- H+ [extracellular_0] + Adenosine [extracellular_0] <=> H+ [cytosol_0] + Adenosine [cytosol_0]. ADNt2r, encoded by fig|511145.696.peg.783.
- H+ [extracellular_0] + Fumarate [extracellular_0] <=> H+ [cytosol_0] + Fumarate [cytosol_0]. Transport of dicarboxylates extracellular (EC 2.A.56.-.-), encoded by fig|511145.696.peg.4234 or (fig|511145.696.peg.3268 or fig|511145.696.peg.3269).
- 2 H+ [cytosol_0] + H2 [cytosol_0] + Ubiquinone-8 [cytosol_0] => 2 H+ [extracellular_0] + Ubiquinol-8 [cytosol_0]. hydrogenase (ubiquinone-8: 2 protons) (EC 1.18.99.1), encoded by fig|511145.696.peg.1040 and unknown gene and fig|511145.696.peg.1043 and unknown gene and fig|511145.696.peg.1042 and (fig|511145.696.peg.3157 or fig|511145.696.peg.2912) and fig|511145.696.peg.1039 and fig|511145.696.peg.1044 and fig|511145.696.peg.1041 and unknown gene.
- H2O [cytosol_0] + ATP [cytosol_0] + L-methionine R-oxide [extracellular_0] => ADP [cytosol_0] + Phosphate [cytosol_0] + H+ [cytosol_0] + L-methionine R-oxide [cytosol_0]. L-methionine R-oxide transport via ABC system, encoded by unknown gene and fig|511145.696.peg.3719 and fig|511145.696.peg.3718.
- H2O [cytosol_0] + ATP [cytosol_0] + Pb [cytosol_0] => ADP [cytosol_0] + Phosphate [cytosol_0] + H+ [cytosol_0] + Pb [extracellular_0]. Lead (Pb+2) ABC transporter, encoded by fig|511145.696.peg.3420 or fig|511145.696.peg.261.
- Glycine [extracellular_0] + H+ [extracellular_0] <=> Glycine [cytosol_0] + H+ [cytosol_0]. glycine transport in/out via proton symport (EC 2.A.3.1.-), encoded by fig|511145.696.peg.4149 or fig|511145.696.peg.3920.
- H+ [extracellular_0] + Deoxyuridine [extracellular_0] <=> H+ [cytosol_0] + Deoxyuridine [cytosol_0]. deoxyuridine transport in via proton symport, encoded by fig|511145.696.peg.783.
- PPi [cytosol_0] + H+ [cytosol_0] => PPi [extracellular_0] + H+ [extracellular_0]. phosphate ABC transporter permease protein, encoded by fig|511145.696.peg.759 or fig|511145.696.peg.234.
- H+ [extracellular_0] + Putrescine [extracellular_0] => H+ [cytosol_0] + Putrescine [cytosol_0]. Transport of putrescine extracellular, encoded by fig|511145.696.peg.3201.
- Ornithine [cytosol_0] + Putrescine [extracellular_0] <=> Ornithine [extracellular_0] + Putrescine [cytosol_0]. putrescine/ornithine antiporter, encoded by fig|511145.696.peg.3201.
- L-Arginine [extracellular_0] + Ornithine [cytosol_0] <=> L-Arginine [cytosol_0] + Ornithine [extracellular_0]. arginine/ornithine antiporter, encoded by fig|511145.696.peg.2222.
- Phosphoenolpyruvate [cytosol_0] + Salicin [extracellular_0] <=> Pyruvate [cytosol_0] + Salicin-6P [cytosol_0]. salicin transport via PEP:Pyr PTS, encoded by fig|511145.696.peg.4642 and (fig|511145.696.peg.1356 or fig|511145.696.peg.4418 or fig|511145.696.peg.1386) and unknown gene and fig|511145.696.peg.4642 and fig|511145.696.peg.4642.
- Phosphoenolpyruvate [cytosol_0] + GLUM [extracellular_0] <=> Pyruvate [cytosol_0] + D-Glucosamine phosphate [cytosol_0]. D-glucosamine transport via PEP:Pyr PTS, encoded by (fig|511145.696.peg.1386 or fig|511145.696.peg.4418 or fig|511145.696.peg.1356) and unknown gene.
- Phosphoenolpyruvate [cytosol_0] + D-Fructose [extracellular_0] <=> Pyruvate [cytosol_0] + D-fructose-1-phosphate [cytosol_0]. D-fructose transport via PEP:Pyr PTS, encoded by unknown gene and (fig|511145.696.peg.4468 or fig|511145.696.peg.1618) and (fig|511145.696.peg.1618 or fig|511145.696.peg.4468) and (fig|511145.696.peg.1616 or fig|511145.696.peg.4467) and (fig|511145.696.peg.1386 or fig|511145.696.peg.4418 or fig|511145.696.peg.1356).
- Phosphoenolpyruvate [cytosol_0] + D-Mannitol [extracellular_0] <=> Pyruvate [cytosol_0] + D-mannitol-1-phosphate [cytosol_0]. mannitol transport via PEP:Pyr PTS, encoded by (fig|511145.696.peg.1356 or fig|511145.696.peg.4418 or fig|511145.696.peg.1386) and (fig|511145.696.peg.817 or fig|511145.696.peg.111) and unknown gene and fig|511145.696.peg.111 and (fig|511145.696.peg.111 or fig|511145.696.peg.817).
- Phosphoenolpyruvate [cytosol_0] + Maltose [extracellular_0] <=> Pyruvate [cytosol_0] + maltose-6-phosphate [cytosol_0]. maltose transport via PEP:Pyr PTS, encoded by fig|511145.696.peg.4331 or (unknown gene and (fig|511145.696.peg.20 or fig|511145.696.peg.2205 or fig|511145.696.peg.21) and (fig|511145.696.peg.1356 or fig|511145.696.peg.1386 or fig|511145.696.peg.4418) and (fig|511145.696.peg.2205 or fig|511145.696.peg.21 or fig|511145.696.peg.20)).
- Phosphoenolpyruvate [cytosol_0] + Sucrose [extracellular_0] <=> Pyruvate [cytosol_0] + 6-Phosphosucrose [cytosol_0]. sucrose transport via PEP:Pyr PTS, encoded by unknown gene and (fig|511145.696.peg.1356 or fig|511145.696.peg.1386 or fig|511145.696.peg.4418) and unknown genes.
- Phosphoenolpyruvate [cytosol_0] + Dulcose [extracellular_0] <=> Pyruvate [cytosol_0] + Galactitol 1-phosphate [cytosol_0]. Galactitol transport via PEP:Pyr PTS, encoded by unknown gene and fig|511145.696.peg.1701 and fig|511145.696.peg.1702 and fig|511145.696.peg.1700 and (fig|511145.696.peg.1356 or fig|511145.696.peg.1386 or fig|511145.696.peg.4418).
- Phosphoenolpyruvate [cytosol_0] + N-Acetyl-D-glucosamine [extracellular_0] <=> Pyruvate [cytosol_0] + N-Acetyl-D-glucosamine 6-phosphate [cytosol_0]. N-Acetyl-D-glucosamine transport via PEP:Pyr PTS, encoded by fig|511145.696.peg.3217 and fig|511145.696.peg.3217 and unknown gene and (fig|511145.696.peg.1356 or fig|511145.696.peg.4418 or fig|511145.696.peg.1386).
- Phosphoenolpyruvate [cytosol_0] + Ursin [extracellular_0] <=> Pyruvate [cytosol_0] + Arbutin-6P [cytosol_0]. arbutin transport via PEP:Pyr PTS, encoded by unknown gene and fig|511145.696.peg.4642 and fig|511145.696.peg.4642 and fig|511145.696.peg.4642 and (fig|511145.696.peg.1356 or fig|511145.696.peg.1386 or fig|511145.696.peg.4418).
- Phosphoenolpyruvate [cytosol_0] + Sorbitol [extracellular_0] <=> Pyruvate [cytosol_0] + Sorbitol 6-phosphate [cytosol_0]. D-sorbitol transport via PEP:Pyr PTS, encoded by unknown genes and (fig|511145.696.peg.1386 or fig|511145.696.peg.4418 or fig|511145.696.peg.1356) and fig|511145.696.peg.1060 and fig|511145.696.peg.1062.
- Phosphoenolpyruvate [cytosol_0] + D-Mannose [extracellular_0] <=> Pyruvate [cytosol_0] + D-mannose-6-phosphate [cytosol_0]. D-mannose transport via PEP:Pyr PTS, encoded by fig|511145.696.peg.1992 or (unknown gene and fig|511145.696.peg.1994 and fig|511145.696.peg.1993 and (fig|511145.696.peg.4418 or fig|511145.696.peg.1386 or fig|511145.696.peg.1356) and fig|511145.696.peg.1994).
- D-Glucose [extracellular_0] + Phosphoenolpyruvate [cytosol_0] <=> Pyruvate [cytosol_0] + D-glucose-6-phosphate [cytosol_0]. D glucose transport via PEP Pyr PTS, encoded by (fig|511145.696.peg.1355 and fig|511145.696.peg.2780 and fig|511145.696.peg.2780) or (unknown gene and fig|511145.696.peg.2780 and fig|511145.696.peg.1355 and (fig|511145.696.peg.1356 or fig|511145.696.peg.1386 or fig|511145.696.peg.4418) and fig|511145.696.peg.2780) or ((fig|511145.696.peg.20 or fig|511145.696.peg.21 or fig|511145.696.peg.2205) and (fig|511145.696.peg.21 or fig|511145.696.peg.2205 or fig|511145.696.peg.20)).
- Phosphoenolpyruvate [cytosol_0] + TRHL [extracellular_0] <=> Pyruvate [cytosol_0] + Trehalose 6-phosphate [cytosol_0]. trehalose transport via PEP:Pyr PTS, encoded by (fig|511145.696.peg.1386 or fig|511145.696.peg.4418 or fig|511145.696.peg.1356) and fig|511145.696.peg.4117 and fig|511145.696.peg.4117 and unknown gene.
- 2 Phosphate [cytosol_0] + D-glucose-6-phosphate [extracellular_0] <=> 2 Phosphate [extracellular_0] + D-glucose-6-phosphate [cytosol_0]. Glucose-6-phosphate transport via phosphate antiport, encoded by fig|511145.696.peg.40.
- 2 Phosphate [cytosol_0] + D-mannose-6-phosphate [extracellular_0] <=> 2 Phosphate [extracellular_0] + D-mannose-6-phosphate [cytosol_0]. Mannose-6-phosphate transport via phosphate antiport, encoded by fig|511145.696.peg.40.
- H+ [extracellular_0] + L-Threonine [extracellular_0] <=> H+ [cytosol_0] + L-Threonine [cytosol_0]. THRt2, encoded by fig|511145.696.peg.625.
- H2O [cytosol_0] + ATP [cytosol_0] + Cd2+ [cytosol_0] => ADP [cytosol_0] + Phosphate [cytosol_0] + H+ [cytosol_0] + Cd2+ [extracellular_0]. Cadmium translocating P type ATPase (EC 3.6.3.3, 3.6.3.46, 3.A.3.-.-), encoded by fig|511145.696.peg.261 or fig|511145.696.peg.3420.
- H2O [cytosol_0] + ATP [cytosol_0] + Cbl [extracellular_0] => ADP [cytosol_0] + Phosphate [cytosol_0] + H+ [cytosol_0] + Cbl [cytosol_0]. Cob(1)alamin transport via ABC system (EC 3.6.3.33), encoded by unknown genes and fig|511145.696.peg.4398 and unknown gene.
- L-Lysine [extracellular_0] + H+ [extracellular_0] + Cadaverine [cytosol_0] <=> L-Lysine [cytosol_0] + H+ [cytosol_0] + Cadaverine [extracellular_0]. Lysine/Cadaverine antiporter, encoded by fig|511145.696.peg.4224.
- L-Lysine [extracellular_0] + H+ [extracellular_0] <=> L-Lysine [cytosol_0] + H+ [cytosol_0]. L-lysine reversible transport via proton symport, encoded by fig|511145.696.peg.1630.
- H+ [extracellular_0] + Inosine [extracellular_0] <=> H+ [cytosol_0] + Inosine [cytosol_0]. INSt2r, encoded by fig|511145.696.peg.783.
- H2O [cytosol_0] + ATP [cytosol_0] + Glycerol-3-phosphate [extracellular_0] => ADP [cytosol_0] + Phosphate [cytosol_0] + H+ [cytosol_0] + Glycerol-3-phosphate [cytosol_0]. ATP phosphohydrolase glycerol 3 phosphate importing (EC 3.6.3.20, 7.6.2.j), encoded by fig|511145.696.peg.282 or fig|511145.696.peg.281 or fig|511145.696.peg.280.
- H+ [extracellular_0] + Glycerol-3-phosphate [extracellular_0] <=> H+ [cytosol_0] + Glycerol-3-phosphate [cytosol_0]. glycerol-3-phosphate transport in via proton symport, encoded by fig|511145.696.peg.1540.
- H2O [cytosol_0] => H2O [extracellular_0]. H2Ot5, encoded by unknown gene.
- L-Glutamate [extracellular_0] + Na+ [extracellular_0] <=> L-Glutamate [cytosol_0] + Na+ [cytosol_0]. Na plus glutamate symport, encoded by fig|511145.696.peg.54.
- L-Glutamate [extracellular_0] + GABA [cytosol_0] <=> L-Glutamate [cytosol_0] + GABA [extracellular_0]. 4-aminobutyrate/glutamate antiport, encoded by fig|511145.696.peg.2349.
- H+ [extracellular_0] + GABA [extracellular_0] <=> H+ [cytosol_0] + GABA [cytosol_0]. Proline specific permease, encoded by fig|511145.696.peg.1101.
- H2O [cytosol_0] + D-Glucose [cytosol_0] + Ubiquinone-8 [extracellular_0] => H+ [cytosol_0] + GLCN [cytosol_0] + Ubiquinol-8 [extracellular_0]. Glucose dehydrogenase (ubiquinone-8 as acceptor), encoded by fig|511145.696.peg.3058 or fig|511145.696.peg.3797.
- H+ [extracellular_0] + GLCN [extracellular_0] <=> H+ [cytosol_0] + GLCN [cytosol_0]. D gluconate transport via proton symport reversible, encoded by fig|511145.696.peg.4093 or fig|511145.696.peg.320 or fig|511145.696.peg.4054.
- H+ [extracellular_0] + Cytidine [extracellular_0] <=> H+ [cytosol_0] + Cytidine [cytosol_0]. Transport of cytidine extracellular, encoded by fig|511145.696.peg.783.
- Ca2+ [cytosol_0] + H+ [extracellular_0] <=> Ca2+ [extracellular_0] + H+ [cytosol_0]. calcium transport in/out via proton antiporter (EC 2.A.19.-.-), encoded by fig|511145.696.peg.2650.
- NADH [cytosol_0] + NADP [cytosol_0] + 2 H+ [extracellular_0] <=> NAD [cytosol_0] + NADPH [cytosol_0] + 2 H+ [cytosol_0]. NAD(P) transhydrogenase (EC 1.6.1.1), encoded by (fig|511145.696.peg.2225 and unknown gene) or fig|511145.696.peg.4403.
- H+ [extracellular_0] + L-Idonate [extracellular_0] <=> H+ [cytosol_0] + L-Idonate [cytosol_0]. L-idonate transport via proton symport, reversible (EC 3.6.3.-), encoded by fig|511145.696.peg.4093.
- H+ [extracellular_0] + Thymidine [extracellular_0] <=> H+ [cytosol_0] + Thymidine [cytosol_0]. Transport of thymidine extracellular, encoded by fig|511145.696.peg.783.
- NH3 [extracellular_0] <=> NH3 [cytosol_0]. Ammonia transport via diffusion, encoded by fig|511145.696.peg.3452.
- H+ [extracellular_0] + Xanthosine [extracellular_0] <=> H+ [cytosol_0] + Xanthosine [cytosol_0]. Xanthosine transport via proton symport, encoded by fig|511145.696.peg.1367.
- Nicotinamide ribonucleotide [extracellular_0] <=> Nicotinamide ribonucleotide [cytosol_0]. NMN permease, encoded by fig|511145.696.peg.3145.
- H2O [cytosol_0] + ATP [cytosol_0] + L-Methionine [extracellular_0] => ADP [cytosol_0] + Phosphate [cytosol_0] + L-Methionine [cytosol_0] + H+ [cytosol_0]. nonpolar amino acid transporting ATPase (EC 3.6.3.22), encoded by fig|511145.696.peg.3719 and unknown gene and fig|511145.696.peg.3718.
- 0.5 O2 [cytosol_0] + 2.5 H+ [cytosol_0] + Ubiquinol-8 [cytosol_0] => H2O [cytosol_0] + 2.5 H+ [extracellular_0] + Ubiquinone-8 [cytosol_0]. cytochrome oxidase bo3 (ubiquinol-8: 2.5 protons), encoded by fig|511145.696.peg.3473 or fig|511145.696.peg.3475 or fig|511145.696.peg.3476 or fig|511145.696.peg.3474 or ((fig|511145.696.peg.2911 or fig|511145.696.peg.3156) and (fig|511145.696.peg.2912 or fig|511145.696.peg.3157)) or unknown genes and fig|511145.696.peg.3169).
- H+ [extracellular_0] + Deoxyadenosine [extracellular_0] <=> H+ [cytosol_0] + Deoxyadenosine [cytosol_0]. Transport of deoxyadenosine extracellular, encoded by fig|511145.696.peg.783 and unknown gene.
- H2O [cytosol_0] + ATP [cytosol_0] + Zn2+ [extracellular_0] => ADP [cytosol_0] + Phosphate [cytosol_0] + Zn2+ [cytosol_0] + H+ [cytosol_0]. zinc transport via ABC system (EC 3.A.1.15.-, 7.2.2.s), encoded by unknown genes and fig|511145.696.peg.1950.
- fe3 [extracellular_0] => fe3 [cytosol_0]. FE3t4, encoded by fig|511145.696.peg.2865 and fig|511145.696.peg.2864.
- H+ [extracellular_0] + Uridine [extracellular_0] <=> H+ [cytosol_0] + Uridine [cytosol_0]. Uridine permease, encoded by fig|511145.696.peg.783.
- H+ [extracellular_0] + Palmitate [extracellular_0] <=> H+ [cytosol_0] + Palmitate [cytosol_0]. Hexadecanoate transport via proton symport, encoded by fig|511145.696.peg.1429.
- H2O [cytosol_0] + ATP [cytosol_0] + L-Histidine [extracellular_0] => ADP [cytosol_0] + Phosphate [cytosol_0] + H+ [cytosol_0] + L-Histidine [cytosol_0]. ATP phosphohydrolase polar amino acid importing (EC 3.6.3.21), encoded by fig|511145.696.peg.1467 or fig|511145.696.peg.1469 or fig|511145.696.peg.1468.
- H+ [extracellular_0] + Deoxycytidine [extracellular_0] <=> H+ [cytosol_0] + Deoxycytidine [cytosol_0]. Transport of deoxycytidine extracellular, encoded by fig|511145.696.peg.783.
- H+ [extracellular_0] + Melibiose [extracellular_0] <=> H+ [cytosol_0] + Melibiose [cytosol_0]. melibiose transport in via symport, encoded by fig|511145.696.peg.4237.
- H+ [extracellular_0] + 2-keto-3-deoxygluconate [extracellular_0] <=> H+ [cytosol_0] + 2-keto-3-deoxygluconate [cytosol_0]. 2-dehydro-3-deoxy-D-gluconate transport via proton symport, reversible, encoded by fig|511145.696.peg.4456.
- H+ [extracellular_0] + D-Serine [extracellular_0] <=> H+ [cytosol_0] + D-Serine [cytosol_0]. D serine transport via proton symport (EC 2.A.3.1.-), encoded by fig|511145.696.peg.4149.
- H2O [cytosol_0] + ATP [cytosol_0] + Spermidine [extracellular_0] => ADP [cytosol_0] + Phosphate [cytosol_0] + H+ [cytosol_0] + Spermidine [cytosol_0]. spermidine transport via ABC system (EC 3.6.3.31), encoded by fig|511145.696.peg.3039 and unknown gene and fig|511145.696.peg.3037 and unknown genes and fig|511145.696.peg.3038.
- L-Serine [extracellular_0] + H+ [extracellular_0] <=> L-Serine [cytosol_0] + H+ [cytosol_0]. SERt2 (EC 2.A.42.-.-), encoded by fig|511145.696.peg.4149 or fig|511145.696.peg.957.
- PAN [extracellular_0] + Na+ [extracellular_0] <=> PAN [cytosol_0] + Na+ [cytosol_0]. Pantothenate sodium symporter, encoded by fig|511145.696.peg.478.
- H+ [extracellular_0] + Xylose [extracellular_0] <=> H+ [cytosol_0] + Xylose [cytosol_0]. D-xylose transport in via proton symport, encoded by fig|511145.696.peg.4337 and unknown gene.
- H2O [cytosol_0] + ATP [cytosol_0] + Ferrichrome [extracellular_0] => ADP [cytosol_0] + Phosphate [cytosol_0] + H+ [cytosol_0] + Ferrichrome [cytosol_0]. ferrichrome transport via ABC system, encoded by fig|511145.696.peg.3766 and fig|511145.696.peg.3765 and fig|511145.696.peg.3767 and unknown gene.
- H2O [cytosol_0] + ATP [cytosol_0] + D-Methionine [extracellular_0] => ADP [cytosol_0] + Phosphate [cytosol_0] + H+ [cytosol_0] + D-Methionine [cytosol_0]. D methionine transport via ABC system (EC 7.4.2.j), encoded by fig|511145.696.peg.3719 and unknown gene and fig|511145.696.peg.3718.
- L-Aspartate [extracellular_0] + H+ [extracellular_0] <=> L-Aspartate [cytosol_0] + H+ [cytosol_0]. Aspartate-H+ symport, encoded by fig|511145.696.peg.4234 and unknown gene.
- Formate [cytosol_0] + 3 H+ [cytosol_0] + Ubiquinone-8 [cytosol_0] => CO2 [cytosol_0] + 2 H+ [extracellular_0] + Ubiquinol-8 [cytosol_0]. formate dehydrogenase (quinone-8: 2 protons) (EC 1.2.2.1), encoded by fig|511145.696.peg.2366 and fig|511145.696.peg.2365 and (fig|511145.696.peg.4474 or fig|511145.696.peg.4475) and fig|511145.696.peg.4477 and fig|511145.696.peg.4476 and fig|511145.696.peg.4281 and fig|511145.696.peg.2367.
- L-Alanine [extracellular_0] + H+ [extracellular_0] <=> L-Alanine [cytosol_0] + H+ [cytosol_0]. L-alanine transport in via proton symport, encoded by fig|511145.696.peg.3920.
- H+ [extracellular_0] + Deoxyguanosine [extracellular_0] <=> H+ [cytosol_0] + Deoxyguanosine [cytosol_0]. deoxyguanosine transport in via proton symport, encoded by fig|511145.696.peg.783.
- H2O [cytosol_0] + ATP [cytosol_0] + Putrescine [extracellular_0] => ADP [cytosol_0] + Phosphate [cytosol_0] + H+ [cytosol_0] + Putrescine [cytosol_0]. putrescine transport via ABC system (EC 3.6.3.31), encoded by fig|511145.696.peg.3037 and unknown gene and fig|511145.696.peg.3038 and unknown genes and fig|511145.696.peg.3039.
- H+ [extracellular_0] + Glucuronate [extracellular_0] <=> H+ [cytosol_0] + Glucuronate [cytosol_0]. D glucuronate transport via proton symport reversible (EC 2.A.1.14.-), encoded by fig|511145.696.peg.647.
- H+ [extracellular_0] + XAN [extracellular_0] <=> H+ [cytosol_0] + XAN [cytosol_0]. Xanthine ion-coupled transport (EC 2.A.40.-.-), encoded by fig|511145.696.peg.53 or fig|511145.696.peg.870.
- NADH [cytosol_0] + 4.5 H+ [cytosol_0] + Ubiquinone-8 [cytosol_0] <=> NAD [cytosol_0] + 3.5 H+ [extracellular_0] + Ubiquinol-8 [cytosol_0]. NADH dehydrogenase (ubiquinone-8 & 3.5 protons) (EC 1.6.5.3), encoded by fig|511145.696.peg.1494 and fig|511145.696.peg.1497 and fig|511145.696.peg.1498 and fig|511145.696.peg.1491 and fig|511145.696.peg.1491 and fig|511145.696.peg.1501 and fig|511145.696.peg.1490 and fig|511145.696.peg.1489 and fig|511145.696.peg.1492 and fig|511145.696.peg.1496 and fig|511145.696.peg.1495 and fig|511145.696.peg.1500 and fig|511145.696.peg.1493 and fig|511145.696.peg.1499.
- H+ [extracellular_0] + L-Asparagine [extracellular_0] <=> H+ [cytosol_0] + L-Asparagine [cytosol_0]. L-asparagine transport in via proton symport, encoded by fig|511145.696.peg.4234.
- H+ [extracellular_0] + Allantoin [extracellular_0] <=> H+ [cytosol_0] + Allantoin [cytosol_0]. allantoin transport in via proton symport, encoded by fig|511145.696.peg.3394.
- H+ [extracellular_0] + Phenylpropanoate [extracellular_0] <=> H+ [cytosol_0] + Phenylpropanoate [cytosol_0]. 3-phenylpropionate transport via proton symport, reversible, encoded by fig|511145.696.peg.1228.
- H+ [extracellular_0] + Deoxyinosine [extracellular_0] <=> H+ [cytosol_0] + Deoxyinosine [cytosol_0]. deoxyinosine transport in via proton symport, encoded by fig|511145.696.peg.783.
- H2O [cytosol_0] + ATP [cytosol_0] + Amylotriose [extracellular_0] => ADP [cytosol_0] + Phosphate [cytosol_0] + H+ [cytosol_0] + Amylotriose [cytosol_0]. ATP phosphohydrolase disaccharide importing (EC 3.6.3.18), encoded by fig|511145.696.peg.4331 or unknown genes and fig|511145.696.peg.4332 and unknown gene).
- H+ [extracellular_0] + D-Galacturonate [extracellular_0] <=> H+ [cytosol_0] + D-Galacturonate [cytosol_0]. D galacturonate transport via proton symport reversible (EC 2.A.1.14.-), encoded by fig|511145.696.peg.647.
- H+ [extracellular_0] + D-Alanine [extracellular_0] <=> H+ [cytosol_0] + D-Alanine [cytosol_0]. D alanine transport via proton symport (EC 2.A.3.1.-), encoded by fig|511145.696.peg.4149 or (unknown gene and fig|511145.696.peg.4149).
- H+ [extracellular_0] + Galactose [extracellular_0] <=> H+ [cytosol_0] + Galactose [cytosol_0]. D-galactose transport in via proton symport, encoded by fig|511145.696.peg.807.
- H+ [extracellular_0] + Cytosine [extracellular_0] <=> H+ [cytosol_0] + Cytosine [cytosol_0]. cytosine transport in via proton symport, encoded by unknown gene and fig|511145.696.peg.3574.
- H+ [extracellular_0] + D-Galactonate [extracellular_0] <=> H+ [cytosol_0] + D-Galactonate [cytosol_0]. D-galactonate transport via proton symport, reversible, encoded by fig|511145.696.peg.12.
- H2O [cytosol_0] + ATP [cytosol_0] + K+ [extracellular_0] => ADP [cytosol_0] + Phosphate [cytosol_0] + H+ [cytosol_0] + K+ [cytosol_0]. K plus importing ATPase (EC 3.6.3.10, 3.6.3.12, 7.2.2.d), encoded by fig|511145.696.peg.3195 or fig|511145.696.peg.3194 or fig|511145.696.peg.3196.
- H2O [cytosol_0] + ATP [cytosol_0] + Maltose [extracellular_0] => ADP [cytosol_0] + Phosphate [cytosol_0] + H+ [cytosol_0] + Maltose [cytosol_0]. Maltose-ABC transport (EC 3.6.3.18, 3.6.3.19, 3.A.1.1.-), encoded by fig|511145.696.peg.4331 or fig|511145.696.peg.4332.
- H+ [extracellular_0] + L-Lactate [extracellular_0] <=> H+ [cytosol_0] + L-Lactate [cytosol_0]. L-lactate reversible transport via proton symport, encoded by fig|511145.696.peg.105.
- Phosphate [cytosol_0] + H+ [cytosol_0] => Phosphate [extracellular_0] + H+ [extracellular_0]. Inorganic phosphate transporter (EC 2.A.20.-.-), encoded by fig|511145.696.peg.759 or fig|511145.696.peg.234.
- L-Tryptophan [extracellular_0] + H+ [extracellular_0] <=> L-Tryptophan [cytosol_0] + H+ [cytosol_0]. L-tryptophan transport in via proton symport (EC 2.A.3.1.-), encoded by fig|511145.696.peg.579 or fig|511145.696.peg.3809 or fig|511145.696.peg.4655.
- H2O [cytosol_0] + ATP [cytosol_0] + Sulfate [extracellular_0] => ADP [cytosol_0] + Phosphate [cytosol_0] + Sulfate [cytosol_0] + H+ [cytosol_0]. sulfate transporting ATPase (EC 3.6.3.25), encoded by fig|511145.696.peg.1359 or (fig|511145.696.peg.1349 and fig|511145.696.peg.1348 and fig|511145.696.peg.1350 and fig|511145.696.peg.1347).
- H2O [cytosol_0] + ATP [cytosol_0] + fe3 [extracellular_0] => ADP [cytosol_0] + Phosphate [cytosol_0] + H+ [cytosol_0] + fe3 [cytosol_0]. ATP phosphohydrolase ferric ion transporting (EC 3.6.3.30, 7.2.2.e), encoded by unknown gene.
- H+ [cytosol_0] + Na+ [extracellular_0] <=> H+ [extracellular_0] + Na+ [cytosol_0]. Proton sodium antiport, encoded by fig|511145.696.peg.3909.
- 2 H+ [cytosol_0] + Nitrate [cytosol_0] + Menaquinol 8 [cytosol_0] <=> H2O [cytosol_0] + 2 H+ [extracellular_0] + Nitrite [cytosol_0] + Menaquinone 8 [cytosol_0]. Nitrate reductase (Menaquinol-8), encoded by fig|511145.696.peg.373 or ((fig|511145.696.peg.2376 or fig|511145.696.peg.2638) and (fig|511145.696.peg.2639 or fig|511145.696.peg.2375) and (fig|511145.696.peg.2374 or fig|511145.696.peg.2640) and (fig|511145.696.peg.2373 or fig|511145.696.peg.2641)).
- H+ [extracellular_0] + Myristic acid [extracellular_0] <=> H+ [cytosol_0] + Myristic acid [cytosol_0]. Tetradecanoate transport via proton symport, encoded by fig|511145.696.peg.1429.
- Mn2+ [extracellular_0] + H+ [extracellular_0] => Mn2+ [cytosol_0] + H+ [cytosol_0]. manganese transport in via proton symport (EC 2.A.55.-.-), encoded by fig|511145.696.peg.1378.
- Co2+ [cytosol_0] <=> Co2+ [extracellular_0]. cobalt transport in/out via permease (no H+), encoded by fig|511145.696.peg.4552.
- H+ [extracellular_0] + Guanosine [extracellular_0] <=> H+ [cytosol_0] + Guanosine [cytosol_0]. Guanosine ion-coupled transport, encoded by fig|511145.696.peg.783.
- 2 H+ [cytosol_0] + Nitrate [cytosol_0] + Ubiquinol-8 [cytosol_0] => H2O [cytosol_0] + 2 H+ [extracellular_0] + Nitrite [cytosol_0] + Ubiquinone-8 [cytosol_0]. Nitrate reductase (Ubiquinol-8) (EC 1.7.99.4), encoded by ((fig|511145.696.peg.2641 or fig|511145.696.peg.2373) and (fig|511145.696.peg.2374 or fig|511145.696.peg.2640) and (fig|511145.696.peg.2375 or fig|511145.696.peg.2639) and (fig|511145.696.peg.2638 or fig|511145.696.peg.2376)) or (fig|511145.696.peg.1577 and fig|511145.696.peg.1580 and fig|511145.696.peg.1579 and fig|511145.696.peg.1578).
- H2O [cytosol_0] + ATP [cytosol_0] + L-Methionine S-oxide [extracellular_0] => ADP [cytosol_0] + Phosphate [cytosol_0] + H+ [cytosol_0] + L-Methionine S-oxide [cytosol_0]. L-methionine S-oxide transport via ABC system, encoded by fig|511145.696.peg.3718 and fig|511145.696.peg.3719 and unknown gene.
- Cl- [cytosol_0] <=> Cl- [extracellular_0]. chlorideion transport out via diffusion, encoded by fig|511145.696.peg.1380.
- 2-Oxoglutarate [extracellular_0] + H+ [extracellular_0] <=> 2-Oxoglutarate [cytosol_0] + H+ [cytosol_0]. Transport of a ketoglutarate extracellular (EC 2.A.1.6.-), encoded by fig|511145.696.peg.1173.
- H2O [cytosol_0] + ATP [cytosol_0] + Hg2+ [cytosol_0] => ADP [cytosol_0] + Phosphate [cytosol_0] + H+ [cytosol_0] + Hg2+ [extracellular_0]. Mercury (Hg+2) ABC transporter, encoded by fig|511145.696.peg.3420 or fig|511145.696.peg.261.
- H+ [extracellular_0] + Aminoethanol [extracellular_0] <=> H+ [cytosol_0] + Aminoethanol [cytosol_0]. ethanolamine transport in/out via proton symport (EC 2.A.3.5.-), encoded by fig|511145.696.peg.1319.
- H2O [cytosol_0] + ATP [cytosol_0] + Fe(III)dicitrate [extracellular_0] => ADP [cytosol_0] + Phosphate [cytosol_0] + H+ [cytosol_0] + Fe(III)dicitrate [cytosol_0]. Fe(III)dicitrate-ABC transport (EC 3.6.3.34, 7.2.2.r), encoded by fig|511145.696.peg.4062 and fig|511145.696.peg.4064.
- Phosphate [extracellular_0] + 3 Na+ [extracellular_0] <=> Phosphate [cytosol_0] + 3 Na+ [cytosol_0]. phosphate transport inout via three Na plus symporter (EC 2.A.58.-.-), encoded by fig|511145.696.peg.4351.
- H2O [cytosol_0] + ATP [cytosol_0] + L-Arginine [extracellular_0] => ADP [cytosol_0] + Phosphate [cytosol_0] + L-Arginine [cytosol_0] + H+ [cytosol_0]. ATP phosphohydrolase polar amino acid importing (EC 3.6.3.21, 3.A.1.3.-), encoded by fig|511145.696.peg.3032 or fig|511145.696.peg.3030 or fig|511145.696.peg.3033.
- 0.5 O2 [cytosol_0] + 2 H+ [cytosol_0] + Menaquinol 8 [cytosol_0] => H2O [cytosol_0] + 2 H+ [extracellular_0] + Menaquinone 8 [cytosol_0]. cytochrome oxidase bd (menaquinol-8: 2 protons), encoded by fig|511145.696.peg.3473 or (fig|511145.696.peg.2912 or fig|511145.696.peg.3157) or fig|511145.696.peg.3475 or (fig|511145.696.peg.3156 or fig|511145.696.peg.2911) or fig|511145.696.peg.3169 or fig|511145.696.peg.3476 or fig|511145.696.peg.3474.
- H+ [extracellular_0] + Glycolate [extracellular_0] <=> H+ [cytosol_0] + Glycolate [cytosol_0]. glycolate transport via proton symport reversible, encoded by fig|511145.696.peg.772.
- H2O [cytosol_0] + ATP [cytosol_0] + H2S2O3 [extracellular_0] => ADP [cytosol_0] + Phosphate [cytosol_0] + H+ [cytosol_0] + H2S2O3 [cytosol_0]. thiosulfate transport via ABC system (EC 3.6.3.25, 7.3.2.d), encoded by fig|511145.696.peg.1347 or fig|511145.696.peg.1350.
- H2O [cytosol_0] + ATP [cytosol_0] + Maltohexaose [extracellular_0] => ADP [cytosol_0] + Phosphate [cytosol_0] + H+ [cytosol_0] + Maltohexaose [cytosol_0]. maltohexaose transport via ABC system, encoded by fig|511145.696.peg.4331 or fig|511145.696.peg.4332.
- H+ [extracellular_0] + Cyanate [extracellular_0] <=> H+ [cytosol_0] + Cyanate [cytosol_0]. Cyanate transport via proton symport, encoded by fig|511145.696.peg.3569.
- H+ [extracellular_0] + L-Tyrosine [extracellular_0] <=> H+ [cytosol_0] + L-Tyrosine [cytosol_0]. TYRt6 (EC 2.A.3.1.-), encoded by fig|511145.696.peg.3809 or fig|511145.696.peg.1897.
- O2 [extracellular_0] <=> O2 [cytosol_0]. O2 transport via diffusion, encoded by unknown gene.
- H+ [extracellular_0] + Choline [extracellular_0] <=> H+ [cytosol_0] + Choline [cytosol_0]. choline transport via proton symport, encoded by fig|511145.696.peg.3597.
- H+ [extracellular_0] + Uracil [extracellular_0] <=> H+ [cytosol_0] + Uracil [cytosol_0]. Uracil permease (EC 2.A.40.-.-), encoded by fig|511145.696.peg.1272.
- H2O [cytosol_0] + ATP [cytosol_0] + L-Glutamine [extracellular_0] => ADP [cytosol_0] + Phosphate [cytosol_0] + L-Glutamine [cytosol_0] + H+ [cytosol_0]. ATP phosphohydrolase polar amino acid importing (EC 3.6.3.21, 7.4.2.1), encoded by fig|511145.696.peg.3086.
- H+ [extracellular_0] + ocdca [extracellular_0] <=> H+ [cytosol_0] + ocdca [cytosol_0]. Octadecanoate transport via proton symport, encoded by fig|511145.696.peg.1429.
- K+ [extracellular_0] <=> K+ [cytosol_0]. Potassium uptake (EC 1.A.1.-.-), encoded by fig|511145.696.peg.3087.
- H+ [extracellular_0] + LACT [extracellular_0] <=> H+ [cytosol_0] + LACT [cytosol_0]. Lactose transport via proton symport, encoded by fig|511145.696.peg.3567.
- H+ [extracellular_0] + L-Rhamnose [extracellular_0] <=> H+ [cytosol_0] + L-Rhamnose [cytosol_0]. L-rhamnose transport via proton symport, encoded by fig|511145.696.peg.4459.
- H2O [cytosol_0] + ATP [cytosol_0] + Thiamin [extracellular_0] => ADP [cytosol_0] + Phosphate [cytosol_0] + H+ [cytosol_0] + Thiamin [cytosol_0]. thiamine transport via ABC system (EC 7.6.2.p), encoded by fig|511145.696.peg.3855 and fig|511145.696.peg.3857 and fig|511145.696.peg.3856.
- L-Phenylalanine [extracellular_0] + H+ [extracellular_0] <=> L-Phenylalanine [cytosol_0] + H+ [cytosol_0]. PHEt6 (EC 2.A.3.1.-), encoded by fig|511145.696.peg.3809 and fig|511145.696.peg.3323.
- H+ [extracellular_0] + L-Malate [extracellular_0] <=> H+ [cytosol_0] + L-Malate [cytosol_0]. Maltose permease MAL31 (EC 2.A.56.-.-), encoded by fig|511145.696.peg.4234.
- 2 Phosphate [cytosol_0] + L-Fucose 1-phosphate [extracellular_0] <=> 2 Phosphate [extracellular_0] + L-Fucose 1-phosphate [cytosol_0]. Fucose 1-phosphate transport via phosphate antiport, encoded by fig|511145.696.peg.40.
- CO2 [extracellular_0] <=> CO2 [cytosol_0]. CO2 transporter via diffusion, encoded by unknown gene.
- L-Isoleucine [extracellular_0] + H+ [extracellular_0] => H+ [cytosol_0] + L-Isoleucine [cytosol_0]. Branched chain amino acid:H+ symporter (Isoleucine), encoded by unknown gene.
- Heme [extracellular_0] + H2O [cytosol_0] + ATP [cytosol_0] => ADP [cytosol_0] + Heme [cytosol_0] + H+ [cytosol_0] + Phosphate [cytosol_0]. Heme transport via ABC system, encoded by unknown gene.
- Succinate [extracellular_0] + H+ [extracellular_0] <=> Succinate [cytosol_0] + H+ [cytosol_0]. Transport of succinate extracellular (EC 2.A.56.-.-), encoded by fig|511145.696.peg.4234 or (fig|511145.696.peg.3268 or fig|511145.696.peg.3269).
- Succinate [cytosol_0] + Citrate [extracellular_0] <=> Succinate [extracellular_0] + Citrate [cytosol_0]. Citrate transport via succinate antiport, encoded by fig|511145.696.peg.3278.
- L-Proline [extracellular_0] + Na+ [extracellular_0] <=> L-Proline [cytosol_0] + Na+ [cytosol_0]. Na plus Proline L symporter, encoded by fig|511145.696.peg.2869.
- L-Proline [cytosol_0] <=> L-Proline [extracellular_0]. EX_pro_L_e, encoded by fig|511145.696.peg.4247.
- H+ [extracellular_0] + L-Proline [extracellular_0] <=> H+ [cytosol_0] + L-Proline [cytosol_0]. L-proline transport in via proton symport, encoded by fig|511145.696.peg.4247.
- H2O [cytosol_0] + ATP [cytosol_0] + Cu2+ [extracellular_0] => ADP [cytosol_0] + Phosphate [cytosol_0] + Cu2+ [cytosol_0] + H+ [cytosol_0]. Copper transport via ABC system, encoded by fig|511145.696.peg.261 or fig|511145.696.peg.3420.
- H2O [cytosol_0] + ATP [cytosol_0] + Cu2+ [cytosol_0] => ADP [cytosol_0] + Phosphate [cytosol_0] + Cu2+ [extracellular_0] + H+ [cytosol_0]. Copper transporting ATPase (EC 3.6.3.-, 3.6.3.4, 3.A.3.-.-), encoded by fig|511145.696.peg.261 or fig|511145.696.peg.3420.
- H2O [cytosol_0] + ATP [cytosol_0] + Mg [extracellular_0] => ADP [cytosol_0] + Phosphate [cytosol_0] + H+ [cytosol_0] + Mg [cytosol_0]. Mg2 plus importing ATPase (EC 3.6.3.2, 7.2.2.m), encoded by unknown gene.
- Mg [cytosol_0] <=> Mg [extracellular_0]. magnesium transport in/out via permease (no H+) (EC 1.A.35.-.-), encoded by fig|511145.696.peg.4552.

Genes: fig|511145.696.peg.783, fig|511145.696.peg.4234, fig|511145.696.peg.3268, fig|511145.696.peg.3269, fig|511145.696.peg.1040, fig|511145.696.peg.1043, fig|511145.696.peg.1042, fig|511145.696.peg.3157, fig|511145.696.peg.2912, fig|511145.696.peg.1039, fig|511145.696.peg.1044, fig|511145.696.peg.1041, fig|511145.696.peg.3719, fig|511145.696.peg.3718, fig|511145.696.peg.3420, fig|511145.696.peg.261, fig|511145.696.peg.4149, fig|511145.696.peg.3920, fig|511145.696.peg.759, fig|511145.696.peg.234, fig|511145.696.peg.3201, fig|511145.696.peg.4642, fig|511145.696.peg.1356, fig|511145.696.peg.4418, fig|511145.696.peg.1386, fig|511145.696.peg.625, fig|511145.696.peg.2869, fig|511145.696.peg.4398, fig|511145.696.peg.4224, fig|511145.696.peg.4468, fig|511145.696.peg.1618, fig|511145.696.peg.1616, fig|511145.696.peg.4467, fig|511145.696.peg.282, fig|511145.696.peg.281, fig|511145.696.peg.280, fig|511145.696.peg.54, fig|511145.696.peg.3058, fig|511145.696.peg.3797, fig|511145.696.peg.2650, fig|511145.696.peg.1540, fig|511145.696.peg.2225, fig|511145.696.peg.4403, fig|511145.696.peg.4093, fig|511145.696.peg.817, fig|511145.696.peg.111, fig|511145.696.peg.320, fig|511145.696.peg.4054, fig|511145.696.peg.3452, fig|511145.696.peg.1367, fig|511145.696.peg.2222, fig|511145.696.peg.4331, fig|511145.696.peg.20, fig|511145.696.peg.2205, fig|511145.696.peg.21, fig|511145.696.peg.3145, fig|511145.696.peg.1101, fig|511145.696.peg.40, fig|511145.696.peg.3473, fig|511145.696.peg.3475, fig|511145.696.peg.3476, fig|511145.696.peg.3474, fig|511145.696.peg.2911, fig|511145.696.peg.3156, fig|511145.696.peg.3169, fig|511145.696.peg.1950, fig|511145.696.peg.2865, fig|511145.696.peg.2864, fig|511145.696.peg.1429, fig|511145.696.peg.1467, fig|511145.696.peg.1469, fig|511145.696.peg.1468, fig|511145.696.peg.4237, fig|511145.696.peg.1701, fig|511145.696.peg.1702, fig|511145.696.peg.1700, fig|511145.696.peg.4456, fig|511145.696.peg.2349, fig|511145.696.peg.3039, fig|511145.696.peg.3037, fig|511145.696.peg.3038, fig|511145.696.peg.957, fig|511145.696.peg.478, fig|511145.696.peg.4337, fig|511145.696.peg.3766, fig|511145.696.peg.3765, fig|511145.696.peg.3767, fig|511145.696.peg.3217, fig|511145.696.peg.2366, fig|511145.696.peg.2365, fig|511145.696.peg.4474, fig|511145.696.peg.4475, fig|511145.696.peg.4477, fig|511145.696.peg.4476, fig|511145.696.peg.4281, fig|511145.696.peg.2367, fig|511145.696.peg.647, fig|511145.696.peg.53, fig|511145.696.peg.870, fig|511145.696.peg.1494, fig|511145.696.peg.1497, fig|511145.696.peg.1498, fig|511145.696.peg.1491, fig|511145.696.peg.1501, fig|511145.696.peg.1490, fig|511145.696.peg.1489, fig|511145.696.peg.1492, fig|511145.696.peg.1496, fig|511145.696.peg.1495, fig|511145.696.peg.1500, fig|511145.696.peg.1493, fig|511145.696.peg.1499, fig|511145.696.peg.3394, fig|511145.696.peg.1228, fig|511145.696.peg.4332, fig|511145.696.peg.1060, fig|511145.696.peg.1062, fig|511145.696.peg.807, fig|511145.696.peg.3574, fig|511145.696.peg.12, fig|511145.696.peg.3195, fig|511145.696.peg.3194, fig|511145.696.peg.3196, fig|511145.696.peg.1992, fig|511145.696.peg.1994, fig|511145.696.peg.1993, fig|511145.696.peg.105, fig|511145.696.peg.1630, fig|511145.696.peg.579, fig|511145.696.peg.3809, fig|511145.696.peg.4655, fig|511145.696.peg.1359, fig|511145.696.peg.1349, fig|511145.696.peg.1348, fig|511145.696.peg.1350, fig|511145.696.peg.1347, fig|511145.696.peg.4247, fig|511145.696.peg.3909, fig|511145.696.peg.373, fig|511145.696.peg.2376, fig|511145.696.peg.2638, fig|511145.696.peg.2639, fig|511145.696.peg.2375, fig|511145.696.peg.2374, fig|511145.696.peg.2640, fig|511145.696.peg.2373, fig|511145.696.peg.2641, fig|511145.696.peg.1378, fig|511145.696.peg.4552, fig|511145.696.peg.1577, fig|511145.696.peg.1580, fig|511145.696.peg.1579, fig|511145.696.peg.1578, fig|511145.696.peg.1380, fig|511145.696.peg.1173, fig|511145.696.peg.1319, fig|511145.696.peg.1355, fig|511145.696.peg.2780, fig|511145.696.peg.3278, fig|511145.696.peg.4062, fig|511145.696.peg.4064, fig|511145.696.peg.4351, fig|511145.696.peg.3032, fig|511145.696.peg.3030, fig|511145.696.peg.3033, fig|511145.696.peg.4117, fig|511145.696.peg.772, fig|511145.696.peg.3569, fig|511145.696.peg.1897, fig|511145.696.peg.3597, fig|511145.696.peg.1272, fig|511145.696.peg.3086, fig|511145.696.peg.3087, fig|511145.696.peg.3567, fig|511145.696.peg.4459, fig|511145.696.peg.3855, fig|511145.696.peg.3857, fig|511145.696.peg.3856, fig|511145.696.peg.3323

Subsystem: Transport